140.36 (emmamglass/PATHGENN): Arginine and proline metabolism
Organism: Borrelia hermsii
4 reactions and 4 genes.
The model file names no subsystems; reactions are grouped by the subsystem or pathway that their identifiers have in BiGG, VMH, KEGG or MetaCyc, so a group may be only a fragment of its pathway.
Gene identifiers with a prefix, such as lagg:B0E33_10030, appear to be sequence matches in KEGG and can belong to other species.

- 4-Guanidinobutanamide + H2O => 4-Guanidinobutanoate + NH3 in the cytosol. 4-Guanidinobutanamide amidohydrolase (EC 3.5.1.4), encoded by lagg:B0E33_10030.
- Ornithine + Carbamoylphosphate => Citrulline + Phosphate + H+ in the cytosol. Carbamoyl-phosphate:L-ornithine carbamoyltransferase (EC 2.1.3.3), encoded by bhr:BH0842.
- L-Arginine + H2O => NH3 + Citrulline in the cytosol. ARGININE-DEIMINASE-RXN (EC 3.5.3.6), encoded by bhi:L283_04255.
- Allophanate + H2O + 3 H+ => 2 CO2 + 2 NH3 in the cytosol. Urea-1-carboxylate amidohydrolase (EC 3.5.1.54), encoded by ndp:E2C04_14660.

Genes: lagg:B0E33_10030, bhr:BH0842, bhi:L283_04255, ndp:E2C04_14660